Eicosanoid metabolism in Homo sapiens
Subsystem of model_modified (SysBioChalmers/EnzymeConstrained_humanModels), a genome-scale metabolic model of Homo sapiens. It holds 18 reactions and 19 genes.

1. HMR_8546
   (13E)-11alpha-hydroxy-9,15-dioxoprost-13-enoate + H+ + NADPH <=> NADP+ + prostaglandin E1  (cytosol)
   Genes: DHRS4 or CBR1

2. HMR_8548, EC 2.3.2.2
   H2O + leukotriene C4 <=> glutamate + LTD4  (endoplasmic reticulum)
   Genes: GGT1 or GGT7 or GGT6

3. HMR_8552
   H2O + LTD4 <=> glycine + leukotriene E4  (cytosol)

4. HMR_8556, EC 1.14.14.1
   arachidonate + H+ + NADPH + O2 => 10-HETE + H2O + NADP+  (endoplasmic reticulum)
   Genes: CYP4F12

5. HMR_8557, EC 1.14.99.1
   arachidonate + H+ + NADPH + 2 O2 => H2O + NADP+ + prostaglandin H2  (cytosol)
   Genes: PTGS2 or PTGS1

6. HMR_8558, EC 1.14.99.1
   arachidonate + H+ + NADPH + 2 O2 => H2O + NADP+ + prostaglandin H2  (endoplasmic reticulum)
   Genes: PTGS2 or PTGS1

7. HMR_8560, EC 5.3.99.3
   prostaglandin E2 <=> prostaglandin H2  (endoplasmic reticulum)
   Genes: PTGES3 or PTGES2

8. Long-Chain-Fatty-Acid- Coenzyme A Ligase, EC 6.2.1.3
   6,7-dihydro-5-oxo-12-epi-LTB4 + ATP + CoA <=> 5-oxo-12(R)-hydroxy-eicosa-(8E,10E,14Z)-trienoyl-CoA + AMP + PPi  (mitochondria)
   Genes: ACSL4 or ACSL3 or ACSL1 or ACSL5
   Evidence: PMID 9784915

9. Long-Chain-Fatty-Acid- Coenzyme A Ligase, EC 6.2.1.3
   6,7-dihydro-5-oxo-12-epi-LTB4 + ATP + CoA <=> 5-oxo-12(R)-hydroxy-eicosa-(8E,10E,14Z)-trienoyl-CoA + AMP + PPi  (endoplasmic reticulum)
   Genes: ACSL4 or ACSL3 or SLC27A2 or ACSL1 or ACSL5
   Evidence: PMID 9784915

10. Long-Chain-Fatty-Acid- Coenzyme A Ligase, EC 6.2.1.3
   6,7-dihydro-5-oxo-12-epi-LTB4 + ATP + CoA <=> 5-oxo-12(R)-hydroxy-eicosa-(8E,10E,14Z)-trienoyl-CoA + AMP + PPi  (peroxisome)
   Genes: ACSL4 or ACSL3 or SLC27A2 or ACSL1 or ACSL5
   Evidence: PMID 9784915

11. Leukotriene-B4 20-Monooxygenase, EC 1.14.13.30
   10,11-dihydro-12-epi-LTB4 + H+ + NADPH + O2 => 20-OH-10,11-dihydro-LTB4 + H2O + NADP+  (cytosol)
   Evidence: PMID 8244977, 9862787

12. Long-Chain-Fatty-Acid- Coenzyme A Ligase, EC 6.2.1.3
   10,11-dihydro-12-epi-LTB4 + ATP + CoA <=> 10,11-dihydro-LTB4-CoA + AMP + PPi  (mitochondria)
   Genes: ACSL4 or ACSL3 or ACSL1 or ACSL5
   Evidence: PMID 9784915

13. Long-Chain-Fatty-Acid- Coenzyme A Ligase, EC 6.2.1.3
   ATP + CoA + 10,11-dihydro-12-epi-LTB4 <=> 10,11-dihydro-LTB4-CoA + AMP + PPi  (endoplasmic reticulum)
   Genes: ACSL4 or ACSL3 or SLC27A2 or ACSL1 or ACSL5
   Evidence: PMID 9784915

14. Long-Chain-Fatty-Acid- Coenzyme A Ligase, EC 6.2.1.3
   10,11-dihydro-12-epi-LTB4 + ATP + CoA <=> 10,11-dihydro-LTB4-CoA + AMP + PPi  (peroxisome)
   Genes: ACSL4 or ACSL3 or SLC27A2 or ACSL1 or ACSL5
   Evidence: PMID 9784915

15. Acyl Coenzyme A Oxidase, EC 1.3.3.6
   O2 + omega-COOH-dinor-LTE4-CoA => 18-COOH-(16E)-dinor-LTE5-CoA + H2O2  (peroxisome)
   Genes: ACAA1 or ACOX3 or ACOX1
   Evidence: PMID 12054595

16. Formation of 15-Keto-Prostaglandin F2A, EC 1.1.1.141, 1.1.1.196
   NAD+ + prostaglandin F2alpha <=> H+ + NADH + 15-Keto-Prostaglandin F2A  (cytosol)
   Genes: HPGD
   Evidence: PMID 21962087

17. Formation of Thromboxane B2
   H2O + thromboxane A2 <=> Thromboxane B2  (cytosol)
   Evidence: PMID 21962087

18. NAD Dependent 11-Hydroxythromboxane B2 Dehydrogenase
   NAD+ + Thromboxane B2 => 11-dehydro-thromboxane B2 + H+ + NADH  (cytosol)